Cardiolipin Biosynthesis CL(i-14:0/i-16:0/a-25:0/i-13:0) (SMP0063052, PW064011)

Organism: Homo sapiens
Category: Metabolite Pathway / Disease

Description:
Cardiolipin (CL) is an important component of the inner mitochondrial membrane where it constitutes about 20% of the total lipid composition. It is essential for the optimal function of numerous enzymes that are involved in mitochondrial energy metabolism. (Wikipedia) Cardiolipin biosynthesis occurs mainly in the mitochondria, but there also exists an alternative synthesis route for CDP-diacylglycerol that takes place in the endoplasmic reticulum. This second route may supplement this pathway. All membrane-localized enzymes are coloured dark green in the image. First, dihydroxyacetone phosphate (or glycerone phosphate) from glycolysis is used by the cytosolic enzyme glycerol-3-phosphate dehydrogenase [NAD(+)] to synthesize sn-glycerol 3-phosphate. Second, the mitochondrial outer membrane enzyme glycerol-3-phosphate acyltransferase esterifies an acyl-group to the sn-1 position of sn-glycerol 3-phosphate to form 1-acyl-sn-glycerol 3-phosphate (lysophosphatidic acid or LPA). Third, the enzyme 1-acyl-sn-glycerol-3-phosphate acyltransferase converts LPA into phosphatidic acid (PA or 1,2-diacyl-sn-glycerol 3-phosphate) by esterifying an acyl-group to the sn-2 position of the glycerol backbone. PA is then transferred to the inner mitochondrial membrane to continue cardiolipin synthesis. Fourth, magnesium-dependent phosphatidate cytidylyltransferase catalyzes the conversion of PA into CDP-diacylglycerol. Fifth, CDP-diacylglycerol--glycerol-3-phosphate 3-phosphatidyltransferase synthesizes phosphatidylglycerophosphate (PGP). Sixth, phosphatidylglycerophosphatase and protein-tyrosine phosphatase dephosphorylates PGP to form phosphatidylglycerol (PG). Last, cardiolipin synthase catalyzes the synthesis of cardiolipin by transferring a phosphatidyl group from a second CDP-diacylglycerol to PG. It requires a divalent metal cation cofactor. Newly synthesized cardiolipins undergo remodeling, a process carried out by the enzyme tafazzin. A mutated tafazzin gene disrupts this post-synthetic remodeling and causes Barth syndrome (BTHS), an X-linked human disease (PMID: 16973164). BTHS patients seem to lack acyl specificity and consequently, many potential cardiolipin species can exist (PMID: 16226238).

Reactions and transport:
1. NADH + Dihydroxyacetone phosphate + Hydrogen Ion => NAD + Glycerol 3-phosphate; catalyst: Glycerol-3-phosphate dehydrogenase [NAD(+)], cytoplasmic (GPD1)
2. Isotetradecanoyl-CoA + Glycerol 3-phosphate => Coenzyme A + LPA(i-14:0/0:0); catalyst: Glycerol-3-phosphate acyltransferase 1, mitochondrial (GPAM)
3. LPA(i-14:0/0:0) + Isohexadecanoyl-CoA => Coenzyme A + PA(i-14:0/i-16:0); catalyst: 1-acyl-sn-glycerol-3-phosphate acyltransferase epsilon (AGPAT5)
4. Cytidine triphosphate + PA(i-14:0/i-16:0) => CDP-DG(i-14:0/i-16:0) + Pyrophosphate; catalyst: Phosphatidate cytidylyltransferase 2 (CDS2); EC 2.7.7.41
5. CDP-DG(i-14:0/i-16:0) + Glycerol 3-phosphate => Cytidine monophosphate + PGP(i-14:0/i-16:0); catalyst: CDP-diacylglycerol--glycerol-3-phosphate 3-phosphatidyltransferase, mitochondrial (PGS1); EC 2.7.8.5
6. Water + PGP(i-14:0/i-16:0) => PG(i-14:0/i-16:0) + Phosphate; catalyst: Phosphatidylglycerophosphatase and protein-tyrosine phosphatase 1 (PTPMT1)
7. CDP-DG(a-25:0/i-13:0) + PG(i-14:0/i-16:0) => Cytidine monophosphate + CL(i-14:0/i-16:0/a-25:0/i-13:0); catalyst: Cardiolipin synthase (CRLS1)

Linked pathways:
Glycolysis via Dihydroxyacetone phosphate

Proteins:
Phosphatidate cytidylyltransferase 2 (CDS2, O95674); Cardiolipin synthase (CRLS1, Q9UJA2); CDP-diacylglycerol--glycerol-3-phosphate 3-phosphatidyltransferase, mitochondrial (PGS1, Q32NB8); Glycerol-3-phosphate acyltransferase 1, mitochondrial (GPAM, Q9HCL2); Glycerol-3-phosphate dehydrogenase [NAD(+)], cytoplasmic (GPD1, P21695); Phosphatidylglycerophosphatase and protein-tyrosine phosphatase 1 (PTPMT1, Q8WUK0); 1-acyl-sn-glycerol-3-phosphate acyltransferase epsilon (AGPAT5, Q9NUQ2)

Metabolites:
CDP-DG(a-25:0/i-13:0); CDP-DG(i-14:0/i-16:0); CL(i-14:0/i-16:0/a-25:0/i-13:0); Coenzyme A; Cytidine monophosphate; Cytidine triphosphate; Dihydroxyacetone phosphate; Glycerol 3-phosphate; Hydrogen Ion; Isohexadecanoyl-CoA; Isotetradecanoyl-CoA; LPA(i-14:0/0:0); NAD; NADH; PA(i-14:0/i-16:0); PG(i-14:0/i-16:0); PGP(i-14:0/i-16:0); Phosphate; Pyrophosphate; Water

References:
PMID 16678169, PMID 21173190, PMID 22409430, PMID 18238778, PMID 16460752, PMID 24549054, PMID 7772607, PMID 14702039, PMID 17974005